One subsystem of Halomonas_elongata_ModelV2 (EnuhBlaise/Halomonas-elongata-Genome-Scale-Model), a genome-scale metabolic model of Halomonas elongata: 4 reactions and 2 genes.
The model file names no subsystems; reactions are grouped by the subsystem or pathway that their identifiers have in BiGG, VMH, KEGG or MetaCyc, so a group may be only a fragment of its pathway.

reaction | equation | compartment | EC | gene rule | PMID
Nicotinate-mononucleotide adenylyltransferase | ATP + Deamino-NAD+ + L-Glutamine + H2O -> AMP + L-Glutamate + H+ + Nicotinamide adenine dinucleotide + Diphosphate | cytosol | 6.3.5.1 | fig_6666666_879901_peg_537 | -
Nicotinamide ribonucleotide phosphohydrolase | H2O + NMN -> Phosphate + N Ribosylnicotinamide C11H15N2O5 | cytosol | 3.1.3.5 | fig_6666666_879901_peg_3524 | -
Nucleotide phosphatase | H+ + Nicotinate + Alpha-D-Ribose 1-phosphate -> Phosphate + Nicotinate D-ribonucleoside | cytosol | 2.4.2.1 | - | -
Nicotinate D-ribonucleotide synthase (ATP) | ATP + Nicotinate D-ribonucleoside -> ADP + H+ + Nicotinate D-ribonucleotide | cytosol | 2.7.1.173 | fig_6666666_879901_peg_3524 | -

Subsystem: NAD Metabolism